A KEGG organism pathway
Organism: Staphylococcus aureus 502A (Prokaryotes > Bacteria > Bacilli > Staphylococcus)
Genes are placed on KEGG's reference pathway by orthology. The organism may not use every step.

[Reactions]
* L-Asparagine => L-Aspartate. L-Asparagine + H2O <=> L-Aspartate + Ammonia (R00485, EC 3.5.1.1). Catalysed by L-asparaginase: CH52_11685.
* 3-Cyano-L-alanine => gamma-Glutamyl-beta-cyanoalanine. 3-Cyano-L-alanine + L-Glutamate <=> gamma-Glutamyl-beta-cyanoalanine + H2O (R03970, EC 2.3.2.2). Catalysed by gamma-glutamyltranspeptidase / glutathione hydrolase: CH52_04675.
* 3-Aminopropiononitrile => gamma-Glutamyl-beta-aminopropiononitrile. 3-Aminopropiononitrile + L-Glutamate <=> gamma-Glutamyl-beta-aminopropiononitrile + H2O (R03971, EC 2.3.2.2). Catalysed by gamma-glutamyltranspeptidase / glutathione hydrolase: CH52_04675.
* Glycine <=> L-Serine. 5,10-Methylenetetrahydrofolate + Glycine + H2O <=> Tetrahydrofolate + L-Serine (R00945, EC 2.1.2.1). Catalysed by glycine hydroxymethyltransferase: CH52_08395.

[Compounds on the reference map, across all species]
Ammonia; Glycine; L-Aspartate; L-Serine; L-Phenylalanine; L-Tyrosine; L-Cysteine; L-Asparagine; L-Valine; Glutamate; L-Isoleucine; Formamide; Mandelonitrile; Prunasin; Hydrogen cyanide; Alanine; Linamarin; 3-Cyano-L-alanine; Acetone cyanohydrin; N-Hydroxy-L-tyrosine; (E)-2-Methylpropanal oxime; (S)-4-Hydroxymandelonitrile; (E)-4-Hydroxyphenylacetaldoxime; Dhurrin; 3-Aminopropiononitrile; gamma-Glutamyl-beta-cyanoalanine; alpha-Aminopropiononitrile; gamma-Amino-gamma-cyanobutanoate; gamma-Glutamyl-beta-aminopropiononitrile; Amygdalin; Lotaustralin; N,N-Dihydroxy-L-tyrosine; Phenylacetonitrile; (Z)-Phenylacetaldehyde oxime; (2R)-2-Hydroxy-2-methylbutanenitrile; (E)-2-Methylbutanal oxime; N-Hydroxy-L-phenylalanine; (E)-Phenylacetaldoxime; N,N-Dihydroxy-L-phenylalanine; N-Hydroxy-L-isoleucine; N,N-Dihydroxy-L-isoleucine; (Z)-2-Methylbutanal oxime; N-Hydroxy-L-valine; N,N-Dihydroxy-L-valine; (Z)-2-Methylpropanal oxime

The pathway described above: Cyanoamino acid metabolism - Staphylococcus aureus 502A
KEGG pathway saud00460
Class: Metabolism > Metabolism of other amino acids

[Related pathways]
* Alanine, aspartate and glutamate metabolism; Glycine, serine and threonine metabolism; Cysteine and methionine metabolism; Valine, leucine and isoleucine biosynthesis; Tyrosine metabolism; Phenylalanine metabolism; beta-Alanine metabolism; Selenocompound metabolism; D-Amino acid metabolism; Glutathione metabolism; Nitrogen metabolism
